AGORA2 Enterococcus faecalis FA2 2: Aminosugar metabolism
Organism: Enterococcus faecalis FA2 2
11 reactions and 15 genes.

- N-acetyl-D-glucosamine + ATP → N-acetyl-D-glucosamine 6-phosphate(2-) + ADP + proton in the cytosol. N-Acetylglucosamine Kinase (EC 2.7.1.59), no gene assigned.
- N-acetyl-D-glucosamine 6-phosphate(2-) + Water → Acetate + D-Glucosamine 6-phosphate in the cytosol. N-Acetylglucosamine-6-Phosphate Deacetylase (EC 3.5.1.25), encoded by UCI_RS11245 or UCI_RS07090.
- D-Glucosamine 6-phosphate + Water → D-Fructose 6-phosphate + Ammonium in the cytosol. Glucosamine-6-Phosphate Deaminase (EC 3.5.99.6), encoded by UCI_RS05555 or UCI_RS05480.
- D-Fructose 6-phosphate + L-glutamine → D-Glucosamine 6-phosphate + L-glutamate in the cytosol. Glutamine-Fructose-6-Phosphate Transaminase (EC 2.6.1.16), encoded by 1158622.3.2260.peg.
- N-Acetyl-D-glucosamine 1-phosphate + proton + UTP → Diphosphate + UDP-N-acetyl-alpha-D-glucosamine(2-) in the cytosol. UDP-N-Acetylglucosamine Diphosphorylase (EC 2.7.7.23), encoded by 1158622.3.95_5_4.peg.
- UDP-N-acetyl-alpha-D-glucosamine(2-) ⇌ UDP-N-acetyl-D-mannosamine in the cytosol. UDP-N-acetylglucosamine 2-epimerase (EC 5.1.3.14), encoded by UCI_RS05845.
- UDP-N-acetyl-D-mannosamine + Undecaprenyl diphospho N-acetyl-glucosamine ⇌ N-Acetyl-beta-D-mannosaminyl-1,4-N-acetyl-D- glucosaminyldiphosphoundecaprenol + proton + UDP in the cytosol. beta-1,4-N-acetylmannosaminyltransferase (EC 2.4.1.187), encoded by UCI_RS10500.
- Water + UDP-N-acetyl-alpha-D-glucosamine(2-) ⇌ N-acetyl-D-mannosamine + proton + UDP in the cytosol. UDP-N-acetyl-D-glucosamine 2-epimerase (Hydrolysis) (EC 3.2.1.183, 5.1.3.14, 5.1.3.7), encoded by UCI_RS05845.
- UDP-N-acetyl-alpha-D-glucosamine(2-) ⇌ UDP-N-acetyl-D-galactosamine(2-) in the cytosol. UDP-N-Acetylglucosamine 4-Epimerase (EC 5.1.3.7), encoded by UCI_RS10010 or UCI_RS17275 or UCI_RS07905 or UCI_RS14905.
- Phosphoenolpyruvate + UDP-N-acetyl-alpha-D-glucosamine(2-) ⇌ hydrogenphosphate + UDP-N-acetyl-3-O-(1-carboxyvinyl)-D-glucosamine in the cytosol. UDP-N-acetylglucosamine 1-carboxyvinyltransferase (EC 2.5.1.7), encoded by UCI_RS10480 or UCI_RS16455.
- UDP-D-galactose(2-) → UDP-D-galacto-1,4-furanose in the cytosol. UDPgalactopyranose mutase (EC 5.4.99.9), encoded by UCI_RS16065.